Pinene, camphor and geraniol degradation - Arthrobacter sp. Rue61a
KEGG pathway arr00907
Organism: Arthrobacter sp. Rue61a (Prokaryotes > Bacteria > Actinomycetota > Arthrobacter)
The steps and any description are KEGG's general ones. This genome's genes are matched to them by orthology.
Class: Metabolism > Metabolism of terpenoids and polyketides

## Reactions
- 3-Hydroxy-3-(4-methylpent-3-en-1-yl)glutaryl-CoA => 7-Methyl-3-oxo-6-octenoyl-CoA. 3-Hydroxy-3-(4-methylpent-3-en-1-yl)glutaryl-CoA <=> 7-Methyl-3-oxo-6-octenoyl-CoA + Acetate (R08090, EC 4.1.3.4). Catalysed by hydroxymethylglutaryl-CoA lyase: yngG (ARUE_c42780).
- 7-Methyl-3-oxo-6-octenoyl-CoA => 5-Methylhex-4-enoyl-CoA. 7-Methyl-3-oxo-6-octenoyl-CoA + CoA <=> 5-Methylhex-4-enoyl-CoA + Acetyl-CoA (R08091, EC 2.3.1.16). Catalysed by acetyl-CoA acyltransferase: ARUE_c17010.
- (2E)-5-Methylhexa-2,4-dienoyl-CoA => 3-Hydroxy-5-methylhex-4-enoyl-CoA. (2E)-5-Methylhexa-2,4-dienoyl-CoA + H2O <=> 3-Hydroxy-5-methylhex-4-enoyl-CoA (R08093, EC 4.2.1.17). Catalysed by enoyl-CoA hydratase: echA (ARUE_c04720).
- 5-Methyl-3-oxo-4-hexenoyl-CoA => 3-Methylcrotonyl-CoA. 5-Methyl-3-oxo-4-hexenoyl-CoA + CoA <=> 3-Methylcrotonyl-CoA + Acetyl-CoA (R08095, EC 2.3.1.16). Catalysed by acetyl-CoA acyltransferase: ARUE_c17010.
- cis-2-Methyl-5-isopropylhexa-2,5-dienoyl-CoA => 3-Hydroxy-2,6-dimethyl-5-methylene-heptanoyl-CoA. cis-2-Methyl-5-isopropylhexa-2,5-dienoyl-CoA + H2O <=> 3-Hydroxy-2,6-dimethyl-5-methylene-heptanoyl-CoA (R06411, EC 4.2.1.17). Catalysed by enoyl-CoA hydratase: echA.
- trans-2-Methyl-5-isopropylhexa-2,5-dienoyl-CoA => 3-Hydroxy-2,6-dimethyl-5-methylene-heptanoyl-CoA. trans-2-Methyl-5-isopropylhexa-2,5-dienoyl-CoA + H2O <=> 3-Hydroxy-2,6-dimethyl-5-methylene-heptanoyl-CoA (R06412, EC 4.2.1.17). Catalysed by enoyl-CoA hydratase: echA.
- Links (R)-(+)-Citronellal and Citronellate. (R)-(+)-Citronellal + NAD+ + H2O <=> Citronellate + NADH + H+ (R08087, EC 1.2.1.-). Catalysed by citronellol/citronellal dehydrogenase: ARUE_c13350.
- Links (S)-(-)-Citronellal and Citronellate. (S)-(-)-Citronellal + NAD+ + H2O <=> Citronellate + NADH + H+ (R08096, EC 1.2.1.-). Catalysed by citronellol/citronellal dehydrogenase: ARUE_c13350.
- Links beta-Citronellol and (R)-(+)-Citronellal. beta-Citronellol + NAD+ <=> (R)-(+)-Citronellal + NADH + H+ (R10125, EC 1.1.1.-). Catalysed by citronellol/citronellal dehydrogenase: ARUE_c13350.
- Links (-)-Citronellol and (S)-(-)-Citronellal. (-)-Citronellol + NAD+ <=> (S)-(-)-Citronellal + NADH + H+ (R10126, EC 1.1.1.-). Catalysed by citronellol/citronellal dehydrogenase: ARUE_c13350.
